# Sulfur cycle - Eremothecium cymbalariae
KEGG pathway erc01320
Organism: Eremothecium cymbalariae (Eukaryotes > Fungi > Ascomycetes > Saccharomycetes)
Genes are placed on KEGG's reference pathway by orthology. The organism may not use every step.
Only part of this genome's gene assignments is listed here.
Class: Pathway map

## Assimilatory sulfate reduction, sulfate => H2S (module M00176, complete in this genome)
1. Sulfate => Adenylyl sulfate. ATP + Sulfate <=> Diphosphate + Adenylyl sulfate (R00529, EC 2.7.7.4). Catalysed by sulfate adenylyltransferase: Ecym_4786.
2. Adenylyl sulfate => 3'-Phosphoadenylyl sulfate. ATP + Adenylyl sulfate <=> ADP + 3'-Phosphoadenylyl sulfate (R00509, EC 2.7.1.25). Catalysed by adenylylsulfate kinase: Ecym_2447.
3. 3'-Phosphoadenylyl sulfate => Sulfite. Thioredoxin + 3'-Phosphoadenylyl sulfate <=> Thioredoxin disulfide + Sulfite + Adenosine 3',5'-bisphosphate (R02021, EC 1.8.4.8). Catalysed by phosphoadenosine phosphosulfate reductase: Ecym_2602.
4. Sulfite => Hydrogen sulfide. Hydrogen sulfide + 3 NADP+ + 3 H2O <=> Sulfite + 3 NADPH + 3 H+ (R00858, EC 1.8.1.2). Catalysed by sulfite reductase (NADPH) flavoprotein alpha-component: Ecym_4391; sulfite reductase (NADPH) hemoprotein beta-component: Ecym_5152.

## Further reactions
- Hydrogen sulfide => L-Cysteine. O-Acetyl-L-serine + Hydrogen sulfide <=> L-Cysteine + Acetate (R00897, EC 2.5.1.47). Catalysed by cysteine synthase: Ecym_6283, Ecym_7351; O-acetylhomoserine/O-acetylserine sulfhydrylase: Ecym_8365.

## Modules complete in this genome
- Assimilatory sulfate reduction, sulfate => H2S (M00176)
